GCF_964249565.1 (pascalaldo/bigg_models_data): Methylglyoxal Metabolism
Organism: an organism or community that the file does not name
3 reactions and 4 genes.
The model file names no subsystems; reactions are grouped by the subsystem or pathway that their identifiers have in BiGG, VMH, KEGG or MetaCyc, so a group may be only a fragment of its pathway.

reaction | equation | compartment | EC | gene rule | PMID
Hydroxyacylglutathione hydrolase | H2O + (R)-S-Lactoylglutathione → Reduced glutathione + H+ + D-Lactate | cytosol | 3.1.2.6 | CLOINNGCF_964249565_14590 or CLOINNGCF_964249565_21470 | -
Methylglyoxal synthase | Dihydroxyacetone phosphate → Methylglyoxal + Phosphate | cytosol | 4.2.3.3 | none (spontaneous) | -
Aldose reductase (methylglyoxal) | H+ + Methylglyoxal + NADPH → Acetol cytosol + NADP+ | cytosol | 1.1.1.- | CLOINNGCF_964249565_01570 or CLOINNGCF_964249565_18035 | -

Genes: CLOINNGCF_964249565_01570, CLOINNGCF_964249565_18035, CLOINNGCF_964249565_14590, CLOINNGCF_964249565_21470